Metabolic pathways - Streptomyces tendae (part 1 of 6)
KEGG pathway stee01100
Organism: Streptomyces tendae (Prokaryotes > Bacteria > Actinomycetota > Streptomyces)
The steps and any description are KEGG's general ones. This genome's genes are matched to them by orthology.
Only part of this genome's gene assignments is listed here.
Class: Pathway map

[beta-Oxidation (module M00087, complete in this genome)]
(1) Palmitoyl-CoA <=> trans-Hexadec-2-enoyl-CoA. Reaction R01279.
(2) trans-Hexadec-2-enoyl-CoA <=> (S)-3-Hydroxyhexadecanoyl-CoA. (S)-3-Hydroxyhexadecanoyl-CoA <=> trans-Hexadec-2-enoyl-CoA + H2O (R04738, EC 4.2.1.17). Catalysed by enoyl-CoA hydratase: F3L20_06545; 3-hydroxyacyl-CoA dehydrogenase / enoyl-CoA hydratase / 3-hydroxybutyryl-CoA epimerase: F3L20_14890.
(3) (S)-3-Hydroxyhexadecanoyl-CoA <=> 3-Oxopalmitoyl-CoA. (S)-3-Hydroxyhexadecanoyl-CoA + NAD+ <=> 3-Oxopalmitoyl-CoA + NADH + H+ (R04737, EC 1.1.1.35). Catalysed by 3-hydroxyacyl-CoA dehydrogenase / enoyl-CoA hydratase / 3-hydroxybutyryl-CoA epimerase: F3L20_14890.
(4) 3-Oxopalmitoyl-CoA <=> Tetradecanoyl-CoA + Acetyl-CoA. Tetradecanoyl-CoA + Acetyl-CoA <=> CoA + 3-Oxopalmitoyl-CoA (R03991, EC 2.3.1.16). Catalysed by acetyl-CoA acyltransferase: F3L20_12310.
(5) Tetradecanoyl-CoA <=> trans-Tetradec-2-enoyl-CoA. Reaction R03990.
(6) trans-Tetradec-2-enoyl-CoA <=> (S)-3-Hydroxytetradecanoyl-CoA. (S)-3-Hydroxytetradecanoyl-CoA <=> trans-Tetradec-2-enoyl-CoA + H2O (R04740, EC 4.2.1.17). Catalysed by enoyl-CoA hydratase: F3L20_06545; 3-hydroxyacyl-CoA dehydrogenase / enoyl-CoA hydratase / 3-hydroxybutyryl-CoA epimerase: F3L20_14890.
(7) (S)-3-Hydroxytetradecanoyl-CoA <=> 3-Oxotetradecanoyl-CoA. (S)-3-Hydroxytetradecanoyl-CoA + NAD+ <=> 3-Oxotetradecanoyl-CoA + NADH (R04739, EC 1.1.1.35). Catalysed by 3-hydroxyacyl-CoA dehydrogenase / enoyl-CoA hydratase / 3-hydroxybutyryl-CoA epimerase: F3L20_14890.
(8) 3-Oxotetradecanoyl-CoA <=> Lauroyl-CoA + Acetyl-CoA. Lauroyl-CoA + Acetyl-CoA <=> CoA + 3-Oxotetradecanoyl-CoA (R03858, EC 2.3.1.16). Catalysed by acetyl-CoA acyltransferase: F3L20_12310.
(9) Lauroyl-CoA <=> 2-trans-Dodecenoyl-CoA. Reaction R03857.
(10) 2-trans-Dodecenoyl-CoA <=> (S)-3-Hydroxydodecanoyl-CoA. (S)-3-Hydroxydodecanoyl-CoA <=> 2-trans-Dodecenoyl-CoA + H2O (R04170, EC 4.2.1.17). Catalysed by enoyl-CoA hydratase: F3L20_06545; 3-hydroxyacyl-CoA dehydrogenase / enoyl-CoA hydratase / 3-hydroxybutyryl-CoA epimerase: F3L20_14890.
(11) (S)-3-Hydroxydodecanoyl-CoA <=> 3-Oxododecanoyl-CoA. (S)-3-Hydroxydodecanoyl-CoA + NAD+ <=> 3-Oxododecanoyl-CoA + NADH + H+ (R04741, EC 1.1.1.35). Catalysed by 3-hydroxyacyl-CoA dehydrogenase / enoyl-CoA hydratase / 3-hydroxybutyryl-CoA epimerase: F3L20_14890.
(12) 3-Oxododecanoyl-CoA <=> Decanoyl-CoA + Acetyl-CoA. Decanoyl-CoA + Acetyl-CoA <=> CoA + 3-Oxododecanoyl-CoA (R04742, EC 2.3.1.16). Catalysed by acetyl-CoA acyltransferase: F3L20_12310.
(13) Decanoyl-CoA <=> trans-Dec-2-enoyl-CoA. Reaction R04754.
(14) trans-Dec-2-enoyl-CoA <=> (S)-Hydroxydecanoyl-CoA. (S)-Hydroxydecanoyl-CoA <=> trans-Dec-2-enoyl-CoA + H2O (R04744, EC 4.2.1.17). Catalysed by enoyl-CoA hydratase: F3L20_06545; 3-hydroxyacyl-CoA dehydrogenase / enoyl-CoA hydratase / 3-hydroxybutyryl-CoA epimerase: F3L20_14890.
(15) (S)-Hydroxydecanoyl-CoA <=> 3-Oxodecanoyl-CoA. Reaction R04743.
(16) 3-Oxodecanoyl-CoA <=> Octanoyl-CoA + Acetyl-CoA. Octanoyl-CoA + Acetyl-CoA <=> CoA + 3-Oxodecanoyl-CoA (R03778, EC 2.3.1.16). Catalysed by acetyl-CoA acyltransferase: F3L20_12310.
(17) Octanoyl-CoA <=> trans-Oct-2-enoyl-CoA. Reaction R03777.
(18) trans-Oct-2-enoyl-CoA <=> (S)-3-Hydroxyoctanoyl-CoA. (S)-3-Hydroxyoctanoyl-CoA <=> trans-Oct-2-enoyl-CoA + H2O (R04746, EC 4.2.1.17). Catalysed by enoyl-CoA hydratase: F3L20_06545; 3-hydroxyacyl-CoA dehydrogenase / enoyl-CoA hydratase / 3-hydroxybutyryl-CoA epimerase: F3L20_14890.
(19) (S)-3-Hydroxyoctanoyl-CoA <=> 3-Oxooctanoyl-CoA. (S)-3-Hydroxyoctanoyl-CoA + NAD+ <=> 3-Oxooctanoyl-CoA + NADH + H+ (R04745, EC 1.1.1.35). Catalysed by 3-hydroxyacyl-CoA dehydrogenase / enoyl-CoA hydratase / 3-hydroxybutyryl-CoA epimerase: F3L20_14890.
(20) 3-Oxooctanoyl-CoA <=> Hexanoyl-CoA + Acetyl-CoA. Hexanoyl-CoA + Acetyl-CoA <=> CoA + 3-Oxooctanoyl-CoA (R04747, EC 2.3.1.16). Catalysed by acetyl-CoA acyltransferase: F3L20_12310.
(21) Hexanoyl-CoA <=> trans-Hex-2-enoyl-CoA. Reaction R04751.
(22) trans-Hex-2-enoyl-CoA <=> (S)-Hydroxyhexanoyl-CoA. (S)-Hydroxyhexanoyl-CoA <=> trans-Hex-2-enoyl-CoA + H2O (R04749, EC 4.2.1.17). Catalysed by enoyl-CoA hydratase: F3L20_06545; 3-hydroxyacyl-CoA dehydrogenase / enoyl-CoA hydratase / 3-hydroxybutyryl-CoA epimerase: F3L20_14890.
(23) (S)-Hydroxyhexanoyl-CoA <=> 3-Oxohexanoyl-CoA. (S)-Hydroxyhexanoyl-CoA + NAD+ <=> 3-Oxohexanoyl-CoA + NADH + H+ (R04748, EC 1.1.1.35). Catalysed by 3-hydroxyacyl-CoA dehydrogenase / enoyl-CoA hydratase / 3-hydroxybutyryl-CoA epimerase: F3L20_14890.
(24) 3-Oxohexanoyl-CoA <=> Butanoyl-CoA + Acetyl-CoA. Acetyl-CoA + Butanoyl-CoA <=> CoA + 3-Oxohexanoyl-CoA (R01177, EC 2.3.1.16, 2.3.1.9). Catalysed by acetyl-CoA C-acetyltransferase: F3L20_02615, F3L20_06290, F3L20_14885, F3L20_28665; acetyl-CoA acyltransferase: F3L20_12310.
(25) Butanoyl-CoA <=> Crotonoyl-CoA. Reaction R01175.
(26) Crotonoyl-CoA <=> (S)-3-Hydroxybutanoyl-CoA. (S)-3-Hydroxybutanoyl-CoA <=> Crotonoyl-CoA + H2O (R03026, EC 4.2.1.17). Catalysed by enoyl-CoA hydratase: F3L20_06545; 3-hydroxyacyl-CoA dehydrogenase / enoyl-CoA hydratase / 3-hydroxybutyryl-CoA epimerase: F3L20_14890.
(27) (S)-3-Hydroxybutanoyl-CoA <=> Acetoacetyl-CoA. (S)-3-Hydroxybutanoyl-CoA + NAD+ <=> Acetoacetyl-CoA + NADH + H+ (R01975, EC 1.1.1.35). Catalysed by 3-hydroxyacyl-CoA dehydrogenase / enoyl-CoA hydratase / 3-hydroxybutyryl-CoA epimerase: F3L20_14890.
(28) Acetoacetyl-CoA <=> Acetyl-CoA. 2 Acetyl-CoA <=> CoA + Acetoacetyl-CoA (R00238, EC 2.3.1.16, 2.3.1.9). Catalysed by acetyl-CoA C-acetyltransferase: F3L20_02615, F3L20_06290, F3L20_14885, F3L20_28665; acetyl-CoA acyltransferase: F3L20_12310.

[Valine/isoleucine biosynthesis, pyruvate => valine / 2-oxobutanoate => isoleucine (module M00019, complete in this genome)]
(1) Pyruvate <=> (S)-2-Acetolactate. (S)-2-Acetolactate + CO2 <=> 2 Pyruvate (R00226, EC 2.2.1.6). Catalysed by acetolactate synthase I/II/III large subunit: F3L20_06790, F3L20_27160; acetolactate synthase I/III small subunit: ilvN (F3L20_06795).
(2) (S)-2-Acetolactate <=> 3-Hydroxy-3-methyl-2-oxobutanoic acid (R05071, EC 1.1.1.86). Catalysed by ketol-acid reductoisomerase: ilvC (F3L20_06800).
(3) 3-Hydroxy-3-methyl-2-oxobutanoic acid => (R)-2,3-Dihydroxy-3-methylbutanoate. (R)-2,3-Dihydroxy-3-methylbutanoate + NADP+ <=> 3-Hydroxy-3-methyl-2-oxobutanoic acid + NADPH + H+ (R04440, EC 1.1.1.86). Catalysed by ketol-acid reductoisomerase: ilvC.
- Alternative to steps 2-3: (S)-2-Acetolactate => (R)-2,3-Dihydroxy-3-methylbutanoate. (R)-2,3-Dihydroxy-3-methylbutanoate + NADP+ <=> (S)-2-Acetolactate + NADPH + H+ (R04439, EC 1.1.1.86). Catalysed by ketol-acid reductoisomerase: ilvC.
(4) (R)-2,3-Dihydroxy-3-methylbutanoate <=> 3-Methyl-2-oxobutanoic acid. (R)-2,3-Dihydroxy-3-methylbutanoate <=> 3-Methyl-2-oxobutanoic acid + H2O (R04441, EC 4.2.1.9). Catalysed by dihydroxy-acid dehydratase: ilvD (F3L20_02080).
(5) 3-Methyl-2-oxobutanoic acid <=> L-Valine. L-Valine + 2-Oxoglutarate <=> 3-Methyl-2-oxobutanoic acid + L-Glutamate (R01214, EC 2.6.1.42). Catalysed by branched-chain amino acid aminotransferase: F3L20_06845, F3L20_10150.
(6) New starting compound: 2-Oxobutanoate <=> (S)-2-Aceto-2-hydroxybutanoate. Pyruvate + 2-Oxobutanoate <=> (S)-2-Aceto-2-hydroxybutanoate + CO2 (R08648, EC 2.2.1.6). Catalysed by acetolactate synthase I/II/III large subunit: F3L20_06790, F3L20_27160; acetolactate synthase I/III small subunit: ilvN.
(7) (S)-2-Aceto-2-hydroxybutanoate <=> (R)-3-Hydroxy-3-methyl-2-oxopentanoate (R05069, EC 1.1.1.86). Catalysed by ketol-acid reductoisomerase: ilvC.
(8) (R)-3-Hydroxy-3-methyl-2-oxopentanoate => (R)-2,3-Dihydroxy-3-methylpentanoate. (R)-2,3-Dihydroxy-3-methylpentanoate + NADP+ <=> (R)-3-Hydroxy-3-methyl-2-oxopentanoate + NADPH + H+ (R05068, EC 1.1.1.86). Catalysed by ketol-acid reductoisomerase: ilvC.
(9) (R)-2,3-Dihydroxy-3-methylpentanoate <=> (S)-3-Methyl-2-oxopentanoic acid. (R)-2,3-Dihydroxy-3-methylpentanoate <=> (S)-3-Methyl-2-oxopentanoic acid + H2O (R05070, EC 4.2.1.9). Catalysed by dihydroxy-acid dehydratase: ilvD.
(10) (S)-3-Methyl-2-oxopentanoic acid <=> L-Isoleucine. L-Isoleucine + 2-Oxoglutarate <=> (S)-3-Methyl-2-oxopentanoic acid + L-Glutamate (R02199, EC 2.6.1.42). Catalysed by branched-chain amino acid aminotransferase: F3L20_06845, F3L20_10150.

[Histidine biosynthesis, PRPP => histidine (module M00026, complete in this genome)]
(1) 5-Phospho-alpha-D-ribose 1-diphosphate <=> 1-(5-Phospho-D-ribosyl)-ATP. Reaction R01071.
(2) 1-(5-Phospho-D-ribosyl)-ATP <=> Phosphoribosyl-AMP. Reaction R04035.
(3) Phosphoribosyl-AMP <=> 5-(5-Phospho-D-ribosylaminoformimino)-1-(5-phosphoribosyl)-imidazole-4-carboxamide. Phosphoribosyl-AMP + H2O <=> 5-(5-Phospho-D-ribosylaminoformimino)-1-(5-phosphoribosyl)-imidazole-4-carboxamide (R04037, EC 3.5.4.19). Catalysed by phosphoribosyl-AMP cyclohydrolase: hisI (F3L20_23785).
(4) 5-(5-Phospho-D-ribosylaminoformimino)-1-(5-phosphoribosyl)-imidazole-4-carboxamide <=> N-(5'-Phospho-D-1'-ribulosylformimino)-5-amino-1-(5''-phospho-D-ribosyl)-4-imidazolecarboxamide (R04640, EC 5.3.1.16). Catalysed by phosphoribosyl isomerase A: priA (F3L20_23810).
(5) N-(5'-Phospho-D-1'-ribulosylformimino)-5-amino-1-(5''-phospho-D-ribosyl)-4-imidazolecarboxamide <=> D-erythro-1-(Imidazol-4-yl)glycerol 3-phosphate. N-(5'-Phospho-D-1'-ribulosylformimino)-5-amino-1-(5''-phospho-D-ribosyl)-4-imidazolecarboxamide + L-Glutamine <=> D-erythro-1-(Imidazol-4-yl)glycerol 3-phosphate + 1-(5'-Phosphoribosyl)-5-amino-4-imidazolecarboxamide + L-Glutamate (R04558, EC 4.3.2.10). Catalysed by imidazole glycerol-phosphate synthase subunit HisF: hisF (F3L20_23800); imidazole glycerol-phosphate synthase subunit HisH: hisH (F3L20_23815).
(6) D-erythro-1-(Imidazol-4-yl)glycerol 3-phosphate <=> 3-(Imidazol-4-yl)-2-oxopropyl phosphate. D-erythro-1-(Imidazol-4-yl)glycerol 3-phosphate <=> 3-(Imidazol-4-yl)-2-oxopropyl phosphate + H2O (R03457, EC 4.2.1.19). Catalysed by imidazoleglycerol-phosphate dehydratase: hisB (F3L20_23820).
(7) 3-(Imidazol-4-yl)-2-oxopropyl phosphate <=> L-Histidinol phosphate. L-Histidinol phosphate + 2-Oxoglutarate <=> 3-(Imidazol-4-yl)-2-oxopropyl phosphate + L-Glutamate (R03243, EC 2.6.1.9). Catalysed by histidinol-phosphate aminotransferase: F3L20_08505, F3L20_23825, hisC (F3L20_31395).
(8) L-Histidinol phosphate <=> L-Histidinol. L-Histidinol phosphate + H2O <=> L-Histidinol + Orthophosphate (R03013, EC 3.1.3.15). Catalysed by histidinol-phosphatase: hisN (F3L20_05575).
(9) L-Histidinol <=> L-Histidinal. L-Histidinol + NAD+ <=> L-Histidinal + NADH + H+ (R03012, EC 1.1.1.23). Catalysed by histidinol dehydrogenase: hisD (F3L20_23830).
(10) L-Histidinal <=> L-Histidine. L-Histidinal + H2O + NAD+ <=> L-Histidine + NADH + H+ (R01163, EC 1.1.1.23). Catalysed by histidinol dehydrogenase: hisD.

[De novo purine biosynthesis, PRPP + glutamine => IMP (module M00048, complete in this genome)]
(1) 5-Phospho-alpha-D-ribose 1-diphosphate + L-Glutamine <=> 5-Phosphoribosylamine. 5-Phosphoribosylamine + Diphosphate + L-Glutamate <=> L-Glutamine + 5-Phospho-alpha-D-ribose 1-diphosphate + H2O (R01072, EC 2.4.2.14). Catalysed by amidophosphoribosyltransferase: F3L20_30845.
(2) 5-Phosphoribosylamine <=> 5'-Phosphoribosylglycinamide. ATP + 5-Phosphoribosylamine + Glycine <=> ADP + Orthophosphate + 5'-Phosphoribosylglycinamide (R04144, EC 6.3.4.13). Catalysed by phosphoribosylamine---glycine ligase: purD (F3L20_30940).
(3) 5'-Phosphoribosylglycinamide <=> 5'-Phosphoribosyl-N-formylglycinamide. Reaction R04325 or R06974.
(4) 5'-Phosphoribosyl-N-formylglycinamide <=> 2-(Formamido)-N1-(5'-phosphoribosyl)acetamidine. ATP + 5'-Phosphoribosyl-N-formylglycinamide + L-Glutamine + H2O <=> ADP + Orthophosphate + 2-(Formamido)-N1-(5'-phosphoribosyl)acetamidine + L-Glutamate (R04463, EC 6.3.5.3). Catalysed by phosphoribosylformylglycinamidine synthase subunit PurS: purS (F3L20_30880); phosphoribosylformylglycinamidine synthase subunit PurQ / glutaminase: purQ (F3L20_30875); phosphoribosylformylglycinamidine synthase subunit PurL: purL (F3L20_30870).
(5) 2-(Formamido)-N1-(5'-phosphoribosyl)acetamidine <=> Aminoimidazole ribotide. Reaction R04208.
(6) Aminoimidazole ribotide <=> 5-Carboxyamino-1-(5-phospho-D-ribosyl)imidazole. Reaction R07404.
(7) 5-Carboxyamino-1-(5-phospho-D-ribosyl)imidazole <=> 1-(5-Phospho-D-ribosyl)-5-amino-4-imidazolecarboxylate (R07405, EC 5.4.99.18). Catalysed by 5-(carboxyamino)imidazole ribonucleotide mutase: purE (F3L20_28565).
(8) 1-(5-Phospho-D-ribosyl)-5-amino-4-imidazolecarboxylate <=> 1-(5'-Phosphoribosyl)-5-amino-4-(N-succinocarboxamide)-imidazole. ATP + 1-(5-Phospho-D-ribosyl)-5-amino-4-imidazolecarboxylate + L-Aspartate <=> ADP + Orthophosphate + 1-(5'-Phosphoribosyl)-5-amino-4-(N-succinocarboxamide)-imidazole (R04591, EC 6.3.2.6). Catalysed by phosphoribosylaminoimidazole-succinocarboxamide synthase: F3L20_30925.
(9) 1-(5'-Phosphoribosyl)-5-amino-4-(N-succinocarboxamide)-imidazole <=> 1-(5'-Phosphoribosyl)-5-amino-4-imidazolecarboxamide. 1-(5'-Phosphoribosyl)-5-amino-4-(N-succinocarboxamide)-imidazole <=> Fumarate + 1-(5'-Phosphoribosyl)-5-amino-4-imidazolecarboxamide (R04559, EC 4.3.2.2). Catalysed by adenylosuccinate lyase: F3L20_11390.
(10) 1-(5'-Phosphoribosyl)-5-amino-4-imidazolecarboxamide <=> 1-(5'-Phosphoribosyl)-5-formamido-4-imidazolecarboxamide. 10-Formyltetrahydrofolate + 1-(5'-Phosphoribosyl)-5-amino-4-imidazolecarboxamide <=> Tetrahydrofolate + 1-(5'-Phosphoribosyl)-5-formamido-4-imidazolecarboxamide (R04560, EC 2.1.2.3). Catalysed by phosphoribosylaminoimidazolecarboxamide formyltransferase / IMP cyclohydrolase: purH (F3L20_03910).
(11) 1-(5'-Phosphoribosyl)-5-formamido-4-imidazolecarboxamide <=> IMP. IMP + H2O <=> 1-(5'-Phosphoribosyl)-5-formamido-4-imidazolecarboxamide (R01127, EC 3.5.4.10). Catalysed by phosphoribosylaminoimidazolecarboxamide formyltransferase / IMP cyclohydrolase: purH.

[Cobalamin biosynthesis, cobyrinate a,c-diamide => cobalamin (module M00122, complete in this genome)]
(1) Cob(II)yrinate a,c diamide <=> Adenosyl cobyrinate a,c diamide. 2 ATP + 2 Cob(II)yrinate a,c diamide + [Reduced NADPH---hemoprotein reductase] <=> 2 Triphosphate + 2 Adenosyl cobyrinate a,c diamide + [Oxidized NADPH---hemoprotein reductase] (R12184, EC 2.5.1.17). Catalysed by cob(I)alamin adenosyltransferase: cobO (F3L20_08550).
(2) Adenosyl cobyrinate a,c diamide <=> Adenosyl cobyrinate hexaamide. Adenosyl cobyrinate a,c diamide + 4 L-Glutamine + 4 ATP + 4 H2O <=> Adenosyl cobyrinate hexaamide + 4 L-Glutamate + 4 Orthophosphate + 4 ADP (R05225, EC 6.3.5.10). Catalysed by adenosylcobyric acid synthase: F3L20_08565.
(3) Adenosyl cobyrinate hexaamide <=> Adenosyl cobinamide. ATP + Adenosyl cobyrinate hexaamide + (R)-1-Aminopropan-2-ol <=> ADP + Orthophosphate + Adenosyl cobinamide (R07302, EC 6.3.1.10). Catalysed by adenosylcobinamide-phosphate synthase: F3L20_08570.
(4) Adenosyl cobinamide <=> Adenosyl cobinamide phosphate. Reaction R05221 or R06558.
- Alternative to steps 3-4: Adenosyl cobyrinate hexaamide <=> Adenosyl cobinamide phosphate. Adenosyl cobyrinate hexaamide + D-1-Aminopropan-2-ol O-phosphate + ATP <=> Adenosyl cobinamide phosphate + ADP + Orthophosphate (R06529, EC 6.3.1.10). Catalysed by adenosylcobinamide-phosphate synthase: F3L20_08570.
(5) Adenosyl cobinamide phosphate <=> Adenosine-GDP-cobinamide. Reaction R05222.
(6) New starting compound: Dimethylbenzimidazole <=> N1-(5-Phospho-alpha-D-ribosyl)-5,6-dimethylbenzimidazole. Nicotinate D-ribonucleotide + Dimethylbenzimidazole <=> Nicotinate + N1-(5-Phospho-alpha-D-ribosyl)-5,6-dimethylbenzimidazole + H+ (R04148, EC 2.4.2.21). Catalysed by nicotinate-nucleotide--dimethylbenzimidazole phosphoribosyltransferase: cobT (F3L20_24420).
(7) N1-(5-Phospho-alpha-D-ribosyl)-5,6-dimethylbenzimidazole <=> alpha-Ribazole. N1-(5-Phospho-alpha-D-ribosyl)-5,6-dimethylbenzimidazole + H2O <=> alpha-Ribazole + Orthophosphate (R04594, EC 3.1.3.73). Catalysed by ribonuclease H / adenosylcobalamin/alpha-ribazole phosphatase: F3L20_25060.
(8) Adenosine-GDP-cobinamide + alpha-Ribazole <=> Cobamide coenzyme. Cobamide coenzyme + GMP <=> Adenosine-GDP-cobinamide + alpha-Ribazole (R05223, EC 2.7.8.26). Catalysed by adenosylcobinamide-GDP ribazoletransferase: F3L20_24430.

[Ornithine biosynthesis, glutamate => ornithine (module M00028, complete in this genome)]
(1) L-Glutamate <=> N-Acetyl-L-glutamate. Acetyl-CoA + L-Glutamate <=> CoA + N-Acetyl-L-glutamate (R00259, EC 2.3.1.1). Catalysed by amino-acid N-acetyltransferase: F3L20_01950; glutamate N-acetyltransferase / amino-acid N-acetyltransferase: argJ (F3L20_09945); N-acetylglutamate synthase: F3L20_05180.
(2) N-Acetyl-L-glutamate <=> N-Acetyl-L-glutamate 5-phosphate. ATP + N-Acetyl-L-glutamate <=> ADP + N-Acetyl-L-glutamate 5-phosphate (R02649, EC 2.7.2.8). Catalysed by acetylglutamate kinase: argB (F3L20_09950).
(3) N-Acetyl-L-glutamate 5-phosphate <=> N-Acetyl-L-glutamate 5-semialdehyde. N-Acetyl-L-glutamate 5-semialdehyde + Orthophosphate + NADP+ <=> N-Acetyl-L-glutamate 5-phosphate + NADPH + H+ (R03443, EC 1.2.1.38). Catalysed by N-acetyl-gamma-glutamyl-phosphate reductase: F3L20_09940.
(4) N-Acetyl-L-glutamate 5-semialdehyde <=> N-Acetylornithine. N-Acetylornithine + 2-Oxoglutarate <=> N-Acetyl-L-glutamate 5-semialdehyde + L-Glutamate (R02283, EC 2.6.1.11). Catalysed by acetylornithine/N-succinyldiaminopimelate aminotransferase: F3L20_09955.
(5) N-Acetylornithine <=> L-Ornithine. N-Acetylornithine + H2O <=> Acetate + L-Ornithine (R00669, EC 3.5.1.16). Catalysed by acetylornithine deacetylase: F3L20_02385. Alternatively: N-Acetylornithine + L-Glutamate <=> L-Ornithine + N-Acetyl-L-glutamate (R02282, EC 2.3.1.35). Catalysed by glutamate N-acetyltransferase / amino-acid N-acetyltransferase: argJ.

[Citrate cycle, second carbon oxidation, 2-oxoglutarate => oxaloacetate (module M00011, complete in this genome)]
(1) 2-Oxoglutarate + Enzyme N6-(lipoyl)lysine => [Dihydrolipoyllysine-residue succinyltransferase] S-succinyldihydrolipoyllysine. 2-Oxoglutarate + Thiamin diphosphate <=> 3-Carboxy-1-hydroxypropyl-ThPP + CO2 (R00621, EC 1.2.4.2). Catalysed by multifunctional 2-oxoglutarate metabolism enzyme: F3L20_05850. Then: 3-Carboxy-1-hydroxypropyl-ThPP + Enzyme N6-(lipoyl)lysine <=> [Dihydrolipoyllysine-residue succinyltransferase] S-succinyldihydrolipoyllysine + Thiamin diphosphate (R03316, EC 1.2.4.2). Catalysed by multifunctional 2-oxoglutarate metabolism enzyme: F3L20_05850. Alternatively: 2-Oxoglutarate + Enzyme N6-(lipoyl)lysine <=> [Dihydrolipoyllysine-residue succinyltransferase] S-succinyldihydrolipoyllysine + CO2 (R01700, EC 1.2.4.2). Catalysed by multifunctional 2-oxoglutarate metabolism enzyme: F3L20_05850.
(2) [Dihydrolipoyllysine-residue succinyltransferase] S-succinyldihydrolipoyllysine => Succinyl-CoA + Enzyme N6-(dihydrolipoyl)lysine. Succinyl-CoA + Enzyme N6-(dihydrolipoyl)lysine <=> CoA + [Dihydrolipoyllysine-residue succinyltransferase] S-succinyldihydrolipoyllysine (R02570, EC 2.3.1.61). Catalysed by multifunctional 2-oxoglutarate metabolism enzyme: F3L20_05850.
(3) Enzyme N6-(dihydrolipoyl)lysine <=> Enzyme N6-(lipoyl)lysine. Enzyme N6-(dihydrolipoyl)lysine + NAD+ <=> Enzyme N6-(lipoyl)lysine + NADH + H+ (R07618, EC 1.8.1.4). Catalysed by dihydrolipoyl dehydrogenase: lpdA (F3L20_24450).
- Alternative to steps 1-2: 2-Oxoglutarate <=> Succinyl-CoA. 2 Reduced ferredoxin + Succinyl-CoA + CO2 + 2 H+ <=> 2 Oxidized ferredoxin + 2-Oxoglutarate + CoA (R01197, EC 1.2.7.11, 1.2.7.3). Catalysed by 2-oxoglutarate/2-oxoacid ferredoxin oxidoreductase subunit alpha: F3L20_03020; 2-oxoglutarate/2-oxoacid ferredoxin oxidoreductase subunit beta: F3L20_03015.
(4) Succinyl-CoA <=> Succinate. ATP + Succinate + CoA <=> ADP + Orthophosphate + Succinyl-CoA (R00405, EC 6.2.1.5). Catalysed by succinyl-CoA synthetase alpha subunit: sucD (F3L20_03885), sucD (F3L20_14240); succinyl-CoA synthetase beta subunit: sucC (F3L20_03880), sucC (F3L20_14235).
(5) Succinate <=> Fumarate. Quinone + Succinate <=> Hydroquinone + Fumarate (R02164, EC 1.3.5.1). Catalysed by succinate dehydrogenase flavoprotein subunit: F3L20_05020; succinate dehydrogenase cytochrome b subunit: F3L20_16230.
(6) Fumarate <=> (S)-Malate. (S)-Malate <=> Fumarate + H2O (R01082, EC 4.2.1.2). Catalysed by fumarate hydratase, class I: F3L20_04900; fumarate hydratase, class II: F3L20_04890.
(7) (S)-Malate <=> Oxaloacetate. (S)-Malate + NAD+ <=> Oxaloacetate + NADH + H+ (R00342, EC 1.1.1.37). Catalysed by malate dehydrogenase: F3L20_03935.

[Gluconeogenesis, oxaloacetate => fructose-6P (module M00003, complete in this genome)]
(1) Oxaloacetate <=> Phosphoenolpyruvate. GTP + Oxaloacetate <=> GDP + Phosphoenolpyruvate + CO2 (R00431, EC 4.1.1.32). Catalysed by phosphoenolpyruvate carboxykinase (GTP): F3L20_04610. Alternatively: ITP + Oxaloacetate <=> IDP + Phosphoenolpyruvate + CO2 (R00726, EC 4.1.1.32). Catalysed by phosphoenolpyruvate carboxykinase (GTP): F3L20_04610.
(2) Phosphoenolpyruvate <=> 2-Phospho-D-glycerate. Reaction R00658.
(3) 2-Phospho-D-glycerate <=> 3-Phospho-D-glycerate (R01518, EC 5.4.2.11). Catalysed by 2,3-bisphosphoglycerate-dependent phosphoglycerate mutase: F3L20_30225.
(4) 3-Phospho-D-glycerate <=> 3-Phospho-D-glyceroyl phosphate. Reaction R01512.
(5) 3-Phospho-D-glyceroyl phosphate <=> D-Glyceraldehyde 3-phosphate. D-Glyceraldehyde 3-phosphate + Orthophosphate + NAD+ <=> 3-Phospho-D-glyceroyl phosphate + NADH + H+ (R01061, EC 1.2.1.12). Catalysed by glyceraldehyde 3-phosphate dehydrogenase (phosphorylating): gap (F3L20_23295).
(6) D-Glyceraldehyde 3-phosphate <=> Glycerone phosphate. Reaction R01015.
(7) Glycerone phosphate + D-Glyceraldehyde 3-phosphate <=> D-Fructose 1,6-bisphosphate. D-Fructose 1,6-bisphosphate <=> Glycerone phosphate + D-Glyceraldehyde 3-phosphate (R01068, EC 4.1.2.13). Catalysed by fructose-bisphosphate aldolase, class II: fbaA (F3L20_01115).
(8) D-Fructose 1,6-bisphosphate <=> D-Fructose 6-phosphate. D-Fructose 1,6-bisphosphate + H2O <=> D-Fructose 6-phosphate + Orthophosphate (R00762, EC 3.1.3.11). Catalysed by fructose-1,6-bisphosphatase II: glpX (F3L20_04915).

[Biotin biosynthesis, pimeloyl-ACP/CoA => biotin (module M00123, complete in this genome)]
(1) Pimeloyl-[acyl-carrier protein] <=> 8-Amino-7-oxononanoate. Pimeloyl-[acyl-carrier protein] + L-Alanine <=> 8-Amino-7-oxononanoate + Acyl-carrier protein + CO2 (R10124, EC 2.3.1.47). Catalysed by 8-amino-7-oxononanoate synthase: F3L20_11455.
(2) New starting compound: Pimeloyl-CoA <=> 8-Amino-7-oxononanoate. Pimeloyl-CoA + L-Alanine <=> 8-Amino-7-oxononanoate + CoA + CO2 (R03210, EC 2.3.1.47). Catalysed by 8-amino-7-oxononanoate synthase: F3L20_11455.
(3) 8-Amino-7-oxononanoate <=> 7,8-Diaminononanoate. S-Adenosyl-L-methionine + 8-Amino-7-oxononanoate <=> S-Adenosyl-4-methylthio-2-oxobutanoate + 7,8-Diaminononanoate (R03231, EC 2.6.1.62). Catalysed by adenosylmethionine---8-amino-7-oxononanoate aminotransferase: F3L20_11445.
(4) 7,8-Diaminononanoate <=> Dethiobiotin. ATP + 7,8-Diaminononanoate + CO2 <=> ADP + Orthophosphate + Dethiobiotin (R03182, EC 6.3.3.3). Catalysed by dethiobiotin synthetase: bioD (F3L20_11440).
(5) Dethiobiotin <=> Biotin. Dethiobiotin + Sulfur donor + 2 S-Adenosyl-L-methionine + 2 e- + 2 H+ <=> Biotin + 2 L-Methionine + 2 5'-Deoxyadenosine (R01078, EC 2.8.1.6). Catalysed by biotin synthase: bioB (F3L20_11450).

[GABA (gamma-Aminobutyrate) shunt (module M00027, complete in this genome)]
(1) L-Glutamate <=> 4-Aminobutanoate. L-Glutamate <=> 4-Aminobutanoate + CO2 (R00261, EC 4.1.1.15). Catalysed by glutamate decarboxylase: F3L20_01770.
(2) 4-Aminobutanoate <=> Succinate semialdehyde. 4-Aminobutanoate + 2-Oxoglutarate <=> Succinate semialdehyde + L-Glutamate (R01648, EC 2.6.1.19). Catalysed by 4-aminobutyrate aminotransferase: F3L20_13520; 4-aminobutyrate aminotransferase / (S)-3-amino-2-methylpropionate transaminase / 5-aminovalerate transaminase: gabT (F3L20_07530).
(3) Succinate semialdehyde <=> Succinate. Succinate semialdehyde + NAD+ + H2O <=> Succinate + NADH + H+ (R00713, EC 1.2.1.16). Catalysed by succinate-semialdehyde dehydrogenase / glutarate-semialdehyde dehydrogenase: F3L20_03740, F3L20_22965. Alternatively: Succinate semialdehyde + NADP+ + H2O <=> Succinate + NADPH + H+ (R00714, EC 1.2.1.16, 1.2.1.79). Catalysed by succinate-semialdehyde dehydrogenase / glutarate-semialdehyde dehydrogenase: F3L20_03740, F3L20_22965.

[Methionine degradation (module M00035, complete in this genome)]
(1) L-Methionine <=> S-Adenosyl-L-methionine. Orthophosphate + Diphosphate + S-Adenosyl-L-methionine <=> ATP + L-Methionine + H2O (R00177, EC 2.5.1.6). Catalysed by S-adenosylmethionine synthetase: F3L20_10495.
(2) S-Adenosyl-L-methionine <=> S-Adenosyl-L-homocysteine. S-Adenosyl-L-methionine + DNA cytosine <=> S-Adenosyl-L-homocysteine + 5-Methylcytosine in DNA (R04858, EC 2.1.1.37). Catalysed by DNA (cytosine-5)-methyltransferase 1: F3L20_01625, F3L20_27620, F3L20_33775.
(3) S-Adenosyl-L-homocysteine <=> L-Homocysteine. S-Adenosyl-L-homocysteine + H2O <=> Adenosine + L-Homocysteine (R00192, EC 3.13.2.1). Catalysed by adenosylhomocysteinase: F3L20_28375.
(4) L-Serine + L-Homocysteine <=> L-Cystathionine. L-Serine + L-Homocysteine <=> L-Cystathionine + H2O (R01290, EC 4.2.1.22). Catalysed by cystathionine beta-synthase: F3L20_28655.

[Citrate cycle, first carbon oxidation, oxaloacetate => 2-oxoglutarate (module M00010, complete in this genome)]
(1) Oxaloacetate + Acetyl-CoA <=> Citrate. Citrate + CoA <=> Acetyl-CoA + H2O + Oxaloacetate (R00351, EC 2.3.3.1). Catalysed by citrate synthase: F3L20_26990, F3L20_29620, F3L20_32955.
(2) Citrate <=> Isocitrate. Citrate <=> cis-Aconitate + H2O (R01325, EC 4.2.1.3). Catalysed by aconitate hydratase: acnA (F3L20_12190). Then: Isocitrate <=> cis-Aconitate + H2O (R01900, EC 4.2.1.3). Catalysed by aconitate hydratase: acnA. Alternatively: Citrate <=> Isocitrate (R01324, EC 4.2.1.3). Catalysed by aconitate hydratase: acnA.
(3) Isocitrate <=> 2-Oxoglutarate. Reaction R01899 then R00268 or R00267 or R00709.

[Purine degradation, xanthine => urea (module M00546, complete in this genome)]
(1) Xanthine <=> Urate. Reaction R02103 or R02107.
(2) Urate <=> 5-Hydroxyisourate. Urate + Oxygen + H2O <=> 5-Hydroxyisourate + Hydrogen peroxide (R02106, EC 1.7.3.3). Catalysed by urate oxidase: pucL (F3L20_13210).
(3) 5-Hydroxyisourate <=> 5-Hydroxy-2-oxo-4-ureido-2,5-dihydro-1H-imidazole-5-carboxylate. 5-Hydroxyisourate + H2O <=> 5-Hydroxy-2-oxo-4-ureido-2,5-dihydro-1H-imidazole-5-carboxylate (R06601, EC 3.5.2.17). Catalysed by 5-hydroxyisourate hydrolase: uraH (F3L20_13205).
(4) 5-Hydroxy-2-oxo-4-ureido-2,5-dihydro-1H-imidazole-5-carboxylate <=> (S)-Allantoin. Reaction R06604.
(5) (S)-Allantoin <=> Allantoate. (S)-Allantoin + H2O <=> Allantoate (R02425, EC 3.5.2.5). Catalysed by allantoinase: allB (F3L20_13370).
(6) Allantoate <=> Urea. Allantoate + H2O <=> (S)-Ureidoglycolate + Urea (R02422, EC 3.5.3.4). Catalysed by allantoicase: alc (F3L20_13375).

[Glycine cleavage system (module M00621, complete in this genome)]
(1) Glycine + Lipoylprotein <=> [Protein]-S8-aminomethyldihydrolipoyllysine + CO2 (R03425, EC 1.4.4.2). Catalysed by glycine cleavage system P protein (glycine dehydrogenase): gcvP (F3L20_10980).
(2) [Protein]-S8-aminomethyldihydrolipoyllysine + Tetrahydrofolate <=> Dihydrolipoylprotein + 5,10-Methylenetetrahydrofolate + Ammonia (R04125, EC 2.1.2.10). Catalysed by glycine cleavage system T protein (aminomethyltransferase): gcvT (F3L20_06590).
